One subsystem of AGORA2 Ruminococcaceae nov ERR2221184, a genome-scale metabolic model of Ruminococcaceae nov ERR2221184, version 2.01: 3 reactions and 4 genes.

1. prephenate dehydrogenase, EC 1.3.1.12
   NAD+ + Prephenate -> 3-(4-hydroxyphenyl)pyruvate + CO2 + NADH  (cytosol)
   Genes: ERR2221184.contigs.RAST.CDS.1567
   MetaNetX MNXR4402

2. Tyrosine Transaminase, EC 2.6.1.1, 2.6.1.5, 2.6.1.57, 2.6.1.9
   2-Oxoglutarate + L-tyrosine <-> 3-(4-hydroxyphenyl)pyruvate + L-glutamate  (cytosol)
   Genes: (ERR2221184.contigs.RAST.CDS.702 or ERR2221184.contigs.RAST.CDS.3122) or (unknown gene and ERR2221184.contigs.RAST.CDS.2811)
   KEGG R00734; MetaNetX MNXR105000

3. PrephenateNADP+ oxidoreductase(decarboxylating), EC 1.3.1.13
   NADP+ + Prephenate -> 3-(4-hydroxyphenyl)pyruvate + CO2 + NADPH  (cytosol)
   Genes: ERR2221184.contigs.RAST.CDS.1567
   MetaNetX MNXR4403

Subsystem: Tyrosine metabolism